Metabolic pathways - Massilia sp. WG5 (part 7 of 9)
KEGG pathway masw01100
Organism: Massilia sp. WG5 (Prokaryotes > Bacteria > Betaproteobacteria > Massilia)
Derived from the reference map by orthology, which does not show that the pathway is active here.

[Further reactions]
- 2-Methylpropanoyl-CoA <=> 2-Methylprop-2-enoyl-CoA. 2-Methylpropanoyl-CoA + Acceptor <=> 2-Methylprop-2-enoyl-CoA + Reduced acceptor (R02661, EC 1.3.8.1, 1.3.8.7). Catalysed by butyryl-CoA dehydrogenase: AM586_00620; acyl-CoA dehydrogenase: AM586_12375, AM586_13170, AM586_26000.
- 2-Methylprop-2-enoyl-CoA <=> (S)-3-Hydroxyisobutyryl-CoA. 2-Methylprop-2-enoyl-CoA + H2O <=> (S)-3-Hydroxyisobutyryl-CoA (R04224, EC 4.2.1.17). Catalysed by enoyl-CoA hydratase: AM586_13350.
- (S)-Methylmalonate semialdehyde <=> Propanoyl-CoA. (S)-Methylmalonate semialdehyde + CoA + NAD+ <=> Propanoyl-CoA + CO2 + NADH + H+ (R00935, EC 1.2.1.27). Catalysed by malonate-semialdehyde dehydrogenase (acetylating) / methylmalonate-semialdehyde dehydrogenase: AM586_06190.
- (S)-Methylmalonate semialdehyde <=> Methylmalonate. (S)-Methylmalonate semialdehyde + NAD+ + H2O <=> Methylmalonate + NADH + H+ (R03869, EC 1.2.1.3). Catalysed by aldehyde dehydrogenase (NAD+): AM586_06095, AM586_11160, AM586_11325.
- (S)-Methylmalonate semialdehyde <=> L-3-Aminoisobutanoate. L-Alanine + (S)-Methylmalonate semialdehyde <=> Pyruvate + L-3-Aminoisobutanoate (R04187, EC 2.6.1.18). Catalysed by beta-alanine--pyruvate transaminase: AM586_06185.
- 2-Methylpropanoyl-CoA <=> [Dihydrolipoyllysine-residue (2-methylpropanoyl)transferase] S-(2-methylpropanoyl)dihydrolipoyllysine. 2-Methylpropanoyl-CoA + Enzyme N6-(dihydrolipoyl)lysine <=> CoA + [Dihydrolipoyllysine-residue (2-methylpropanoyl)transferase] S-(2-methylpropanoyl)dihydrolipoyllysine (R02662, EC 2.3.1.168). Catalysed by 2-oxoisovalerate dehydrogenase E2 component (dihydrolipoyl transacylase): AM586_15555.
- (9Z,12Z,15Z)-Octadecatrienoic acid <=> Phosphatidylcholine. Phosphatidylcholine + H2O <=> 1-Acyl-sn-glycero-3-phosphocholine + (9Z,12Z,15Z)-Octadecatrienoic acid (R07859, EC 3.1.1.4). Catalysed by phospholipase A1/A2: AM586_22535.
- (9Z,12Z,15Z)-Octadecatrienoic acid <=> Phosphatidylcholine. Phosphatidylcholine + H2O <=> 2-Acyl-sn-glycero-3-phosphocholine + (9Z,12Z,15Z)-Octadecatrienoic acid (R07860, EC 3.1.1.32). Catalysed by phospholipase A1/A2: AM586_22535.
- D-Phenylalanine <=> Phenylpyruvate. D-Phenylalanine + H2O + Quinone <=> Phenylpyruvate + Ammonia + Hydroquinone (R01374, EC 1.4.5.1). Catalysed by D-amino-acid dehydrogenase: AM586_00765, AM586_16055.
- Phenylpyruvate <=> 2-Hydroxyphenylacetate. Phenylpyruvate + Oxygen <=> 2-Hydroxyphenylacetate + CO2 (R01372, EC 1.13.11.27). Catalysed by 4-hydroxyphenylpyruvate dioxygenase: AM586_15370.
- 2-Phenylacetamide <=> Phenylacetic acid. 2-Phenylacetamide + H2O <=> Phenylacetic acid + Ammonia (R02540, EC 3.5.1.4). Catalysed by amidase: AM586_09530, AM586_19115.
- 2,5-Dihydroxybenzoate <=> Maleylpyruvate. 2,5-Dihydroxybenzoate + Oxygen <=> Maleylpyruvate (R02656, EC 1.13.11.4). Catalysed by gentisate 1,2-dioxygenase: AM586_27525.
- 3-Fumarylpyruvate <=> Fumarate + Pyruvate. 3-Fumarylpyruvate + H2O <=> Fumarate + Pyruvate (R01085, EC 3.7.1.20, 3.7.1.5). Catalysed by acylpyruvate hydrolase: AM586_03090; fumarylpyruvate hydrolase: AM586_07285.
- L-Tyrosine + 3,4-Dihydroxy-L-phenylalanine <=> Dopaquinone. 3,4-Dihydroxy-L-phenylalanine + L-Tyrosine + Oxygen <=> Dopaquinone + 3,4-Dihydroxy-L-phenylalanine + H2O (R02078, EC 1.14.18.1). Catalysed by tyrosinase: AM586_00980.
- Mandelonitrile <=> Prunasin. Prunasin + H2O <=> Mandelonitrile + D-Glucose (R02558, EC 3.2.1.21). Catalysed by beta-glucosidase: AM586_03215, AM586_03315, AM586_15730; beta-glucosidase: AM586_03140, AM586_03265, AM586_15735.
- Prunasin <=> Amygdalin. Prunasin + D-Glucose <=> Amygdalin + H2O (R02985, EC 3.2.1.21). Catalysed by beta-glucosidase: AM586_03215, AM586_03315, AM586_15730; beta-glucosidase: AM586_03140, AM586_03265, AM586_15735.
- Quercetin <=> Isoquercitrin. Isoquercitrin + H2O <=> Quercetin + beta-D-Glucose (R13065, EC 3.2.1.21). Catalysed by beta-glucosidase: AM586_03215, AM586_03315, AM586_15730; beta-glucosidase: AM586_03140, AM586_03265, AM586_15735.
- Feruloyl-CoA <=> 4-Hydroxy-3-methoxyphenyl-beta-hydroxypropanoyl-CoA. Feruloyl-CoA + H2O <=> 4-Hydroxy-3-methoxyphenyl-beta-hydroxypropanoyl-CoA (R05772, EC 4.1.2.61). Catalysed by feruloyl-CoA hydratase/lyase: AM586_11545.
- 4-Hydroxy-3-methoxyphenyl-beta-hydroxypropanoyl-CoA <=> 4-Hydroxy-3-methoxy-benzaldehyde. 4-Hydroxy-3-methoxyphenyl-beta-hydroxypropanoyl-CoA <=> 4-Hydroxy-3-methoxy-benzaldehyde + Acetyl-CoA (R05773, EC 4.1.2.61). Catalysed by feruloyl-CoA hydratase/lyase: AM586_11545.
- 4-Hydroxy-3-methoxy-benzaldehyde <=> Vanillate. 4-Hydroxy-3-methoxy-benzaldehyde + NAD+ + H2O <=> Vanillate + NADH + H+ (R05699, EC 1.2.1.67). Catalysed by vanillin dehydrogenase: AM586_11540.
- Ferulate <=> Feruloyl-CoA. Ferulate + CoA + ATP <=> Feruloyl-CoA + Products of ATP breakdown (R05744, EC 6.2.1.34). Catalysed by trans-feruloyl-CoA synthase: AM586_11535.
- Itaconate <=> Itaconyl-CoA. ATP + Itaconate + CoA <=> ADP + Orthophosphate + Itaconyl-CoA (R02404, EC 6.2.1.5). Catalysed by succinyl-CoA synthetase alpha subunit: AM586_25385; succinyl-CoA synthetase beta subunit: sucC.
- Itaconate <=> Itaconyl-CoA. Succinyl-CoA + Itaconate <=> Succinate + Itaconyl-CoA (R02407, EC 2.8.3.-). Catalysed by itaconate CoA-transferase: AM586_26005.
- Glycerone phosphate <=> Methylglyoxal. Glycerone phosphate <=> Methylglyoxal + Orthophosphate (R01016, EC 4.2.3.3). Catalysed by methylglyoxal synthase: AM586_23565.
- D-Fructose 6-phosphate <=> D-Fructose 1,6-bisphosphate. Diphosphate + D-Fructose 6-phosphate <=> Orthophosphate + D-Fructose 1,6-bisphosphate (R00764, EC 2.7.1.90). Catalysed by ATP-dependent phosphofructokinase / diphosphate-dependent phosphofructokinase: AM586_13910.
- GTP <=> Guanosine 3'-diphosphate 5'-triphosphate. ATP + GTP <=> AMP + Guanosine 3'-diphosphate 5'-triphosphate (R00429, EC 2.7.6.5). Catalysed by GTP pyrophosphokinase: AM586_17815; GTP diphosphokinase / guanosine-3',5'-bis(diphosphate) 3'-diphosphatase: AM586_22165.
- Guanosine 3'-diphosphate 5'-triphosphate <=> Guanosine 3',5'-bis(diphosphate). Guanosine 3'-diphosphate 5'-triphosphate + H2O <=> Guanosine 3',5'-bis(diphosphate) + Orthophosphate (R03409, EC 3.6.1.11, 3.6.1.40). Catalysed by exopolyphosphatase / guanosine-5'-triphosphate,3'-diphosphate pyrophosphatase: AM586_10540, AM586_11795.
- Guanosine 3',5'-bis(diphosphate) <=> GDP. Guanosine 3',5'-bis(diphosphate) + H2O <=> GDP + Diphosphate (R00336, EC 3.1.7.2). Catalysed by GTP diphosphokinase / guanosine-3',5'-bis(diphosphate) 3'-diphosphatase: AM586_22165.
- GDP <=> GTP. GTP + Pyruvate <=> GDP + Phosphoenolpyruvate (R00430, EC 2.7.1.40). Catalysed by pyruvate kinase: AM586_12100, AM586_14115, AM586_25295.
- GTP <=> 3',5'-Cyclic GMP. GTP <=> 3',5'-Cyclic GMP + Diphosphate (R00434, EC 4.6.1.1). Catalysed by adenylate cyclase: AM586_20860, AM586_23765.
- Guanine <=> GMP. GMP + Diphosphate <=> Guanine + 5-Phospho-alpha-D-ribose 1-diphosphate (R01229, EC 2.4.2.8). Catalysed by hypoxanthine phosphoribosyltransferase: AM586_01350.
- Xanthine <=> Xanthosine 5'-phosphate. Xanthosine 5'-phosphate + Diphosphate <=> Xanthine + 5-Phospho-alpha-D-ribose 1-diphosphate (R02142, EC 2.4.2.8). Catalysed by hypoxanthine phosphoribosyltransferase: AM586_01350.
- Xanthosine 5'-phosphate <=> Xanthosine. Xanthosine 5'-phosphate + H2O <=> Xanthosine + Orthophosphate (R02719, EC 3.1.3.5). Catalysed by 5'-nucleotidase: AM586_05970, AM586_09305; 5'/3'-nucleotidase: AM586_20550.
- Xanthosine <=> Xanthine. Xanthosine + Orthophosphate <=> Xanthine + alpha-D-Ribose 1-phosphate (R02297, EC 2.4.2.1). Catalysed by purine-nucleoside phosphorylase: AM586_06080.
- dGTP <=> dGMP. dGTP + H2O <=> dGMP + Diphosphate (R01855, EC 3.6.1.-). Catalysed by XTP/dITP diphosphohydrolase: AM586_22110.
- dGTP <=> Deoxyguanosine. dGTP + H2O <=> Deoxyguanosine + Triphosphate (R01856, EC 3.1.5.1). Catalysed by dGTPase: AM586_02985.
- Deoxyguanosine <=> dGMP. dGMP + H2O <=> Deoxyguanosine + Orthophosphate (R01968, EC 3.1.3.5, 3.1.3.89). Catalysed by 5'-nucleotidase: AM586_05970, AM586_09305; 5'/3'-nucleotidase: AM586_20550; 5'-nucleotidase: AM586_18045.
- Deoxyguanosine <=> Guanine. Deoxyguanosine + Orthophosphate <=> Guanine + 2-Deoxy-D-ribose 1-phosphate (R01969, EC 2.4.2.1). Catalysed by purine-nucleoside phosphorylase: AM586_06080.
- Dihydrofolate <=> Folate. Dihydrofolate + NAD+ <=> Folate + NADH + H+ (R02235, EC 1.5.1.3). Catalysed by dihydrofolate reductase: AM586_13700.
- Folate <=> Tetrahydrofolate. Tetrahydrofolate + 2 NAD+ <=> Folate + 2 NADH + 2 H+ (R00937, EC 1.5.1.3). Catalysed by dihydrofolate reductase: AM586_13700.
- Tetrahydrofolate <=> 10-Formyltetrahydrofolate. 10-Formyltetrahydrofolate + H2O <=> Formate + Tetrahydrofolate (R00944, EC 3.5.1.10). Catalysed by formyltetrahydrofolate deformylase: purU (AM586_09975).
- Folinic acid <=> 5,10-Methenyltetrahydrofolate. ATP + Folinic acid + H+ <=> ADP + Orthophosphate + 5,10-Methenyltetrahydrofolate (R02301, EC 6.3.3.2). Catalysed by 5-formyltetrahydrofolate cyclo-ligase: AM586_02210.
- Tetrahydrofolate <=> 10-Formyltetrahydrofolate. L-Methionyl-tRNA + 10-Formyltetrahydrofolate <=> Tetrahydrofolate + N-Formylmethionyl-tRNA (R03940, EC 2.1.2.9). Catalysed by methionyl-tRNA formyltransferase: AM586_04940, AM586_21045.
- Tetrahydrofolate <=> 5,10-Methenyltetrahydrofolate. 5'-Phosphoribosylglycinamide + 5,10-Methenyltetrahydrofolate + H2O <=> 5'-Phosphoribosyl-N-formylglycinamide + Tetrahydrofolate (R04326, EC 2.1.2.2). Catalysed by phosphoribosylglycinamide formyltransferase 1: AM586_22870.
- Folate <=> Tetrahydrofolate. Tetrahydrofolate + 2 NADP+ <=> Folate + 2 NADPH + 2 H+ (R00940, EC 1.5.1.3). Catalysed by dihydrofolate reductase: AM586_13700.
- Dihydrofolate <=> Folate. Dihydrofolate + NADP+ <=> Folate + NADPH + H+ (R02236, EC 1.5.1.3). Catalysed by dihydrofolate reductase: AM586_13700.
- L-Methionine <=> Methanethiol. O-Acetyl-L-homoserine + Methanethiol <=> L-Methionine + Acetate (R00651, EC 2.5.1.49). Catalysed by O-acetylhomoserine (thiol)-lyase: AM586_13775, AM586_21130.
- Thiosulfate <=> Sulfite. Thiosulfate + Cyanide ion <=> Sulfite + Thiocyanate (R01931, EC 2.8.1.1). Catalysed by thiosulfate/3-mercaptopyruvate sulfurtransferase: AM586_05245.
- P1,P4-Bis(5'-adenosyl)tetraphosphate <=> ADP. P1,P4-Bis(5'-adenosyl)tetraphosphate + H2O <=> 2 ADP (R00125, EC 3.6.1.41). Catalysed by bis(5'-nucleosyl)-tetraphosphatase (symmetrical): AM586_24265.
- AMP <=> Adenine. AMP + H2O <=> Adenine + D-Ribose 5-phosphate (R00182, EC 3.2.2.4). Catalysed by pyrimidine/purine-5'-nucleotide nucleosidase: AM586_13560.
- AMP <=> Adenosine. ATP + Adenosine <=> ADP + AMP (R00185, EC 2.7.1.20). Catalysed by adenosine kinase: AM586_24430.
- Adenosine <=> Adenine. Adenosine + Orthophosphate <=> Adenine + alpha-D-Ribose 1-phosphate (R01561, EC 2.4.2.1). Catalysed by purine-nucleoside phosphorylase: AM586_06080; purine-nucleoside/S-methyl-5'-thioadenosine phosphorylase / adenosine deaminase: AM586_13290.
- AMP <=> Adenine. AMP + Diphosphate <=> Adenine + 5-Phospho-alpha-D-ribose 1-diphosphate (R00190, EC 2.4.2.7). Catalysed by adenine phosphoribosyltransferase: AM586_22805.
- ATP <=> 3',5'-Cyclic AMP. ATP <=> 3',5'-Cyclic AMP + Diphosphate (R00089, EC 4.6.1.1). Catalysed by adenylate cyclase: AM586_20860, AM586_23765.
- dATP <=> dADP. dATP + Pyruvate <=> dADP + Phosphoenolpyruvate (R01138, EC 2.7.1.40). Catalysed by pyruvate kinase: AM586_12100, AM586_14115, AM586_25295.
- dADP <=> dAMP. ATP + dAMP <=> ADP + dADP (R01547, EC 2.7.4.3). Catalysed by adenylate kinase: AM586_08505.
- dAMP <=> Deoxyadenosine. dAMP + H2O <=> Deoxyadenosine + Orthophosphate (R02088, EC 3.1.3.5, 3.1.3.89). Catalysed by 5'-nucleotidase: AM586_05970, AM586_09305; 5'/3'-nucleotidase: AM586_20550; 5'-nucleotidase: AM586_18045.
- Deoxyadenosine <=> Deoxyinosine. Deoxyadenosine + H2O <=> Deoxyinosine + Ammonia (R02556, EC 3.5.4.4). Catalysed by adenosine deaminase: AM586_05960.
- Deoxyadenosine <=> Adenine. Deoxyadenosine + Orthophosphate <=> Adenine + 2-Deoxy-D-ribose 1-phosphate (R02557, EC 2.4.2.1). Catalysed by purine-nucleoside phosphorylase: AM586_06080.
- S-Sulfanylglutathione <=> Sulfite. S-Sulfanylglutathione + Oxygen + H2O <=> Glutathione + Sulfite (R08678, EC 1.13.11.18). Catalysed by sulfur dioxygenase: AM586_11260, AM586_15420.
- Methanesulfonic acid <=> Sulfite. Methanesulfonic acid + NADH + H+ + Oxygen <=> Formaldehyde + NAD+ + Sulfite + H2O (R09513, EC 1.14.13.111). Catalysed by toluene monooxygenase electron transfer component: AM586_27385, AM586_27565.
- Methanesulfonic acid <=> Sulfite. Methanesulfonic acid + Reduced FMN + Oxygen <=> FMN + Sulfite + H2O + Formaldehyde (R10206, EC 1.14.14.34, 1.14.14.5). Catalysed by FMN reductase: AM586_03220.
- L-Methionine <=> L-Methionine S-oxide. L-Methionine + Thioredoxin disulfide + H2O <=> L-Methionine S-oxide + Thioredoxin (R02025, EC 1.8.4.14). Catalysed by L-methionine (R)-S-oxide reductase: AM586_22000.
- Cob(I)yrinate a,c diamide <=> Adenosyl cobyrinate a,c diamide. Cob(I)yrinate a,c diamide + ATP <=> Adenosyl cobyrinate a,c diamide + Triphosphate (R05220, EC 2.5.1.17). Catalysed by cob(I)alamin adenosyltransferase: AM586_05320; cob(I)alamin adenosyltransferase: AM586_04530.
- 1-(5'-Phosphoribosyl)-5-amino-4-imidazolecarboxamide <=> 5-Amino-4-imidazolecarboxyamide. 1-(5'-Phosphoribosyl)-5-amino-4-imidazolecarboxamide + Diphosphate <=> 5-Amino-4-imidazolecarboxyamide + 5-Phospho-alpha-D-ribose 1-diphosphate (R04378, EC 2.4.2.7). Catalysed by adenine phosphoribosyltransferase: AM586_22805.
- Hypoxanthine <=> Adenine. Adenine + H2O <=> Hypoxanthine + Ammonia (R01244, EC 3.5.4.2). Catalysed by adenine deaminase: AM586_22605.
- Hypoxanthine <=> Deoxyinosine. Deoxyinosine + Orthophosphate <=> Hypoxanthine + 2-Deoxy-D-ribose 1-phosphate (R02748, EC 2.4.2.1). Catalysed by purine-nucleoside phosphorylase: AM586_06080.
- IMP <=> Hypoxanthine. IMP + Diphosphate <=> Hypoxanthine + 5-Phospho-alpha-D-ribose 1-diphosphate (R01132, EC 2.4.2.8). Catalysed by hypoxanthine phosphoribosyltransferase: AM586_01350.
- Dimethylallyl diphosphate <=> tRNA containing 6-isopentenyladenosine. Dimethylallyl diphosphate + tRNA adenine <=> Diphosphate + tRNA containing 6-isopentenyladenosine (R01122, EC 2.5.1.75). Catalysed by tRNA dimethylallyltransferase: AM586_24065.
- 3-Methyl-2-oxobutanoic acid <=> L-Valine. L-Valine + Pyruvate <=> 3-Methyl-2-oxobutanoic acid + L-Alanine (R01215, EC 2.6.1.66). Catalysed by alanine-synthesizing transaminase: AM586_21015.
- 3-Methyl-2-oxobutanoic acid <=> [Dihydrolipoyllysine-residue (2-methylpropanoyl)transferase] S-(2-methylpropanoyl)dihydrolipoyllysine. 3-Methyl-2-oxobutanoic acid + Enzyme N6-(lipoyl)lysine <=> [Dihydrolipoyllysine-residue (2-methylpropanoyl)transferase] S-(2-methylpropanoyl)dihydrolipoyllysine + CO2 (R01701, EC 1.2.4.4). Catalysed by 2-oxoisovalerate dehydrogenase E1 component subunit alpha: AM586_15545; 2-oxoisovalerate dehydrogenase E1 component subunit beta: AM586_15550.
- 2-Oxobutanoate <=> Propanoyl-CoA. 2-Oxobutanoate + CoA <=> Propanoyl-CoA + Formate (R06987, EC 2.3.1.54). Catalysed by formate C-acetyltransferase: AM586_08725.
- 2-Oxobutanoate <=> 2-(alpha-Hydroxypropyl)thiamine diphosphate. 2-Oxobutanoate + Thiamin diphosphate <=> 2-(alpha-Hydroxypropyl)thiamine diphosphate + CO2 (R10996, EC 1.2.4.4). Catalysed by 2-oxoisovalerate dehydrogenase E1 component subunit alpha: AM586_15545; 2-oxoisovalerate dehydrogenase E1 component subunit beta: AM586_15550.
- 2-(alpha-Hydroxypropyl)thiamine diphosphate <=> Enzyme N6-(S-propyldihydrolipoyl)lysine. 2-(alpha-Hydroxypropyl)thiamine diphosphate + Enzyme N6-(lipoyl)lysine <=> Enzyme N6-(S-propyldihydrolipoyl)lysine + Thiamin diphosphate (R10997, EC 1.2.4.4). Catalysed by 2-oxoisovalerate dehydrogenase E1 component subunit alpha: AM586_15545; 2-oxoisovalerate dehydrogenase E1 component subunit beta: AM586_15550.
- (S)-3-Methyl-2-oxopentanoic acid <=> [Dihydrolipoyllysine-residue (2-methylpropanoyl)transferase] S-(2-methylbutanoyl)dihydrolipoyllysine. (S)-3-Methyl-2-oxopentanoic acid + Enzyme N6-(lipoyl)lysine <=> [Dihydrolipoyllysine-residue (2-methylpropanoyl)transferase] S-(2-methylbutanoyl)dihydrolipoyllysine + CO2 (R04225, EC 1.2.4.4). Catalysed by 2-oxoisovalerate dehydrogenase E1 component subunit alpha: AM586_15545; 2-oxoisovalerate dehydrogenase E1 component subunit beta: AM586_15550.
- (S)-2-Methylbutanoyl-CoA <=> [Dihydrolipoyllysine-residue (2-methylpropanoyl)transferase] S-(2-methylbutanoyl)dihydrolipoyllysine. (S)-2-Methylbutanoyl-CoA + Enzyme N6-(dihydrolipoyl)lysine <=> CoA + [Dihydrolipoyllysine-residue (2-methylpropanoyl)transferase] S-(2-methylbutanoyl)dihydrolipoyllysine (R03174, EC 2.3.1.168). Catalysed by 2-oxoisovalerate dehydrogenase E2 component (dihydrolipoyl transacylase): AM586_15555.
- D-Fructose <=> D-Fructose 6-phosphate. ATP + D-Fructose <=> ADP + D-Fructose 6-phosphate (R00760, EC 2.7.1.4). Catalysed by fructokinase: AM586_04185, AM586_26125.
- D-Fructose 1-phosphate <=> Glycerone phosphate. D-Fructose 1-phosphate <=> Glycerone phosphate + D-Glyceraldehyde (R02568, EC 4.1.2.13). Catalysed by fructose-bisphosphate aldolase, class II: AM586_25290.
- D-Mannose <=> D-Mannose 6-phosphate. Protein N(pi)-phospho-L-histidine + D-Mannose <=> Protein histidine + D-Mannose 6-phosphate (R02630, EC 2.7.1.191). Catalysed by mannose PTS system EIIA component: AM586_04750.
- alpha-D-Glucose <=> beta-D-Glucose (R01602, EC 5.1.3.3). Catalysed by aldose 1-epimerase: AM586_07275, AM586_16760.
- beta-D-Glucose <=> beta-D-Glucose 6-phosphate. ATP + beta-D-Glucose <=> ADP + beta-D-Glucose 6-phosphate (R01600, EC 2.7.1.2). Catalysed by glucokinase: AM586_06685, AM586_15725, AM586_23255, AM586_23275.
- CTP <=> CMP. CTP + H2O <=> CMP + Diphosphate (R00515, EC 3.6.1.-). Catalysed by nucleoside triphosphate pyrophosphatase: AM586_23615.
- CMP <=> Cytosine. CMP + H2O <=> Cytosine + D-Ribose 5-phosphate (R00510, EC 3.2.2.10). Catalysed by pyrimidine/purine-5'-nucleotide nucleosidase: AM586_13560.
- CMP <=> Cytidine. CMP + H2O <=> Cytidine + Orthophosphate (R00511, EC 3.1.3.5). Catalysed by 5'-nucleotidase: AM586_05970, AM586_09305; 5'/3'-nucleotidase: AM586_20550.
- Cytidine <=> Uridine. Cytidine + H2O <=> Uridine + Ammonia (R01878, EC 3.5.4.5). Catalysed by cytidine deaminase: AM586_06105.
- Uracil <=> Cytosine. Cytosine + H2O <=> Uracil + Ammonia (R00974, EC 3.5.4.1). Catalysed by cytosine/creatinine deaminase: AM586_23405.
- Uracil <=> Pseudouridine 5'-phosphate. Uracil + D-Ribose 5-phosphate <=> Pseudouridine 5'-phosphate + H2O (R01055, EC 4.2.1.70). Catalysed by pseudouridylate synthase: AM586_06070.
- CMP <=> Cytidine. ATP + Cytidine <=> ADP + CMP (R00513, EC 2.7.1.48). Catalysed by uridine kinase: AM586_09120.
- CMP <=> Cytidine. UTP + Cytidine <=> UDP + CMP (R00516). Catalysed by uridine kinase: AM586_09120.
- CMP <=> Cytidine. GTP + Cytidine <=> GDP + CMP (R00517, EC 2.7.1.48). Catalysed by uridine kinase: AM586_09120.
- CMP <=> Cytidine. dATP + Cytidine <=> dADP + CMP (R01548). Catalysed by uridine kinase: AM586_09120.
- CMP <=> Cytidine. dGTP + Cytidine <=> dGDP + CMP (R02091). Catalysed by uridine kinase: AM586_09120.
- CMP <=> Cytidine. dCTP + Cytidine <=> dCDP + CMP (R02371). Catalysed by uridine kinase: AM586_09120.
- CMP <=> Cytidine. dUTP + Cytidine <=> dUDP + CMP (R02372). Catalysed by uridine kinase: AM586_09120.
- CDP <=> CMP. ATP + CMP <=> ADP + CDP (R00512, EC 2.7.4.25). Catalysed by CMP/dCMP kinase: AM586_08295.
- dCTP <=> dUTP. dCTP + H2O <=> dUTP + Ammonia (R02325, EC 3.5.4.13). Catalysed by dCTP deaminase: dcd (AM586_13680).
- dUDP <=> dUMP. ATP + dUMP <=> ADP + dUDP (R02098, EC 2.7.4.9). Catalysed by dTMP kinase: tmk.
- L-Serine <=> Dehydroalanine. L-Serine <=> Dehydroalanine + H2O (R00590, EC 4.3.1.17). Catalysed by L-serine dehydratase: AM586_14305.
- L-Serine <=> L-Cysteine. L-Serine + Hydrogen sulfide <=> L-Cysteine + H2O (R00891, EC 4.2.1.22). Catalysed by cystathionine beta-synthase: AM586_15485.
- L-Serine <=> 5,10-Methylenetetrahydromethanopterin. L-Serine + 5,6,7,8-Tetrahydromethanopterin <=> 5,10-Methylenetetrahydromethanopterin + Glycine + H2O (R09099, EC 2.1.2.1). Catalysed by glycine hydroxymethyltransferase: glyA.
- D-Glycerate <=> 2-Hydroxy-3-oxopropanoate. D-Glycerate + NAD+ <=> 2-Hydroxy-3-oxopropanoate + NADH + H+ (R01745, EC 1.1.1.60). Catalysed by 2-hydroxy-3-oxopropionate reductase: AM586_14105, AM586_23245, AM586_26490.
- D-Glycerate <=> 2-Hydroxy-3-oxopropanoate. D-Glycerate + NADP+ <=> 2-Hydroxy-3-oxopropanoate + NADPH + H+ (R01747, EC 1.1.1.60). Catalysed by 2-hydroxy-3-oxopropionate reductase: AM586_14105, AM586_23245, AM586_26490.
- N-Acetyl-D-glucosamine <=> N-Acetyl-alpha-D-glucosamine 1-phosphate. N-Acetyl-D-glucosamine + ATP <=> N-Acetyl-alpha-D-glucosamine 1-phosphate + ADP (R08968, EC 2.7.1.162, 2.7.1.-). Catalysed by N-acetylmuramate 1-kinase: AM586_25960.
- Chitobiose <=> N-Acetyl-D-glucosamine. Chitobiose + H2O <=> 2 N-Acetyl-D-glucosamine (R00022, EC 3.2.1.52). Catalysed by beta-N-acetylhexosaminidase: AM586_07785; hexosaminidase: AM586_07185.
- Uroporphyrinogen I <=> Coproporphyrinogen I. Uroporphyrinogen I <=> Coproporphyrinogen I + 4 CO2 (R04972, EC 4.1.1.37). Catalysed by uroporphyrinogen decarboxylase: AM586_00365.
- Heme <=> Heme O. Heme + H2O + trans,trans-Farnesyl diphosphate <=> Heme O + Diphosphate (R07411, EC 2.5.1.141). Catalysed by heme o synthase: AM586_05530.
- Heme O <=> Heme A. Heme O + H2O + 2 Acceptor <=> Heme A + 2 Reduced acceptor (R07412, EC 1.17.99.9). Catalysed by heme a synthase: AM586_05525.
- Hydroxyproline <=> L-1-Pyrroline-3-hydroxy-5-carboxylate. Hydroxyproline + NAD+ <=> L-1-Pyrroline-3-hydroxy-5-carboxylate + NADH + H+ (R03291, EC 1.5.1.2). Catalysed by pyrroline-5-carboxylate reductase: AM586_05410.
- Hydroxyproline <=> L-1-Pyrroline-3-hydroxy-5-carboxylate. Hydroxyproline + NADP+ <=> L-1-Pyrroline-3-hydroxy-5-carboxylate + NADPH + H+ (R03293, EC 1.5.1.2). Catalysed by pyrroline-5-carboxylate reductase: AM586_05410.
- alpha-D-Ribose 1-phosphate <=> D-Ribose 5-phosphate (R01057, EC 5.4.2.2, 5.4.2.7). Catalysed by phosphoglucomutase: AM586_23335; phosphopentomutase: AM586_06085; phosphomannomutase / phosphoglucomutase: AM586_24250.
- UMP <=> UTP. UTP + H2O <=> UMP + Diphosphate (R00662, EC 3.6.1.-). Catalysed by nucleoside triphosphate pyrophosphatase: AM586_23615.
- UMP <=> Uridine. UMP + H2O <=> Uridine + Orthophosphate (R00963, EC 3.1.3.5). Catalysed by 5'-nucleotidase: AM586_05970, AM586_09305; 5'/3'-nucleotidase: AM586_20550.
- UMP <=> Uracil. UMP + Diphosphate <=> Uracil + 5-Phospho-alpha-D-ribose 1-diphosphate (R00966, EC 2.4.2.9). Catalysed by uracil phosphoribosyltransferase: AM586_13810; pyrimidine operon attenuation protein / uracil phosphoribosyltransferase: AM586_24285.
- UMP <=> Uridine. UTP + Uridine <=> UDP + UMP (R00967). Catalysed by uridine kinase: AM586_09120.
- UMP <=> Uridine. GTP + Uridine <=> GDP + UMP (R00968, EC 2.7.1.48). Catalysed by uridine kinase: AM586_09120.
- UMP <=> Uridine. ITP + Uridine <=> IDP + UMP (R00970). Catalysed by uridine kinase: AM586_09120.
- UMP <=> Uridine. dGTP + Uridine <=> dGDP + UMP (R01880). Catalysed by uridine kinase: AM586_09120.
- UMP <=> Uridine. dTTP + Uridine <=> dTDP + UMP (R02097). Catalysed by uridine kinase: AM586_09120.
- UMP <=> Uridine. dCTP + Uridine <=> dCDP + UMP (R02327). Catalysed by uridine kinase: AM586_09120.
- UMP <=> Uridine. dUTP + Uridine <=> dUDP + UMP (R02332). Catalysed by uridine kinase: AM586_09120.
- UMP <=> Uracil. UMP + H2O <=> Uracil + D-Ribose 5-phosphate (R12955, EC 3.2.2.10). Catalysed by pyrimidine/purine-5'-nucleotide nucleosidase: AM586_13560.
- Riboflavin <=> FMN. FMN + H2O <=> Riboflavin + Orthophosphate (R00548, EC 3.1.3.102). Catalysed by FMN hydrolase / 5-amino-6-(5-phospho-D-ribitylamino)uracil phosphatase: AM586_25915.
- Thiamin diphosphate <=> Thiamin monophosphate. Thiamin diphosphate + H2O <=> Thiamin monophosphate + Orthophosphate (R00615, EC 3.6.1.-). Catalysed by ribosome biogenesis GTPase / thiamine phosphate phosphatase: AM586_09170.
- Thiamin diphosphate <=> Thiamin triphosphate. Thiamin diphosphate + ADP <=> Thiamin triphosphate + AMP (R11319, EC 2.7.4.3). Catalysed by adenylate kinase: AM586_08505.
- Inositol 1-phosphate <=> myo-Inositol. Inositol 1-phosphate + H2O <=> myo-Inositol + Orthophosphate (R01185, EC 3.1.3.25). Catalysed by myo-inositol-1(or 4)-monophosphatase: AM586_09775.
- 3D-3,5/4-Trihydroxycyclohexane-1,2-dione <=> 5-Deoxy-D-glucuronate. 3D-3,5/4-Trihydroxycyclohexane-1,2-dione + H2O <=> 5-Deoxy-D-glucuronate (R08603, EC 3.7.1.22). Catalysed by 3D-(3,5/4)-trihydroxycyclohexane-1,2-dione acylhydrolase (decyclizing): AM586_16840.
- Triacylated phosphatidyl-myo-inositol dimannoside <=> Triacylated phosphatidyl-myo-inositol trimannoside. GDP-D-mannose + Triacylated phosphatidyl-myo-inositol dimannoside <=> GDP + Triacylated phosphatidyl-myo-inositol trimannoside (R11994, EC 2.4.1.-). Catalysed by alpha-1,6-mannosyltransferase: AM586_09460.
- Menaquinone <=> Menaquinol. Menaquinone + H+ + NADH <=> Menaquinol + NAD+ (R02964, EC 1.6.5.2). Catalysed by NAD(P)H dehydrogenase (quinone): AM586_13750, AM586_15765.
- 4-Hydroxybenzaldehyde <=> 4-Cresol. 4-Cresol + 4 Oxidized azurin + H2O <=> 4-Hydroxybenzaldehyde + 4 Reduced azurin + 4 H+ (R02675, EC 1.17.9.1). Catalysed by 4-cresol dehydrogenase (hydroxylating) flavoprotein subunit: AM586_01835.
- 4-Hydroxybenzoate <=> 3,4-Dihydroxybenzoate. 4-Hydroxybenzoate + Oxygen + NADPH + H+ <=> 3,4-Dihydroxybenzoate + NADP+ + H2O (R01298, EC 1.14.13.2). Catalysed by p-hydroxybenzoate 3-monooxygenase: AM586_11655.
- 2-Polyprenyl-6-methoxyphenol <=> 2-Polyprenyl-6-methoxy-1,4-benzoquinone. 2-Polyprenyl-6-methoxyphenol + Oxygen <=> 2-Polyprenyl-6-methoxy-1,4-benzoquinone + H2O (R08773, EC 1.14.13.-). Catalysed by 2-octaprenyl-6-methoxyphenol hydroxylase: AM586_25975.
- 2-Polyprenyl-6-methoxy-1,4-benzoquinone <=> 2-Polyprenyl-3-methyl-6-methoxy-1,4-benzoquinone. 2-Polyprenyl-6-methoxy-1,4-benzoquinone + S-Adenosyl-L-methionine <=> 2-Polyprenyl-3-methyl-6-methoxy-1,4-benzoquinone + S-Adenosyl-L-homocysteine (R08774). Catalysed by demethylmenaquinone methyltransferase / 2-methoxy-6-polyprenyl-1,4-benzoquinol methylase: AM586_03630.
- 2-Polyprenyl-3-methyl-6-methoxy-1,4-benzoquinone <=> 2-Polyprenyl-3-methyl-5-hydroxy-6-methoxy-1,4-benzoquinone. 2-Polyprenyl-3-methyl-6-methoxy-1,4-benzoquinone + Reduced acceptor + Oxygen <=> 2-Polyprenyl-3-methyl-5-hydroxy-6-methoxy-1,4-benzoquinone + Acceptor + H2O (R08775, EC 1.14.13.-). Catalysed by 3-demethoxyubiquinol 3-hydroxylase: AM586_00310, AM586_04995.
- Links Ubiquinol and Ubiquinone. 2 Ubiquinol + Oxygen + 4 H+ <=> 2 Ubiquinone + 2 H2O + 4 H+ (R11325, EC 7.1.1.7). Catalysed by cytochrome bd ubiquinol oxidase subunit I: AM586_18365; cytochrome bd ubiquinol oxidase subunit II: AM586_18360.
- Links Ubiquinol and Ubiquinone. 2 Ubiquinol + Oxygen + 8 H+ <=> 2 Ubiquinone + 2 H2O + 8 H+ (R11335, EC 7.1.1.3). Catalysed by cytochrome o ubiquinol oxidase subunit II: AM586_15310; cytochrome o ubiquinol oxidase subunit I: AM586_15305.
- meso-2,6-Diaminoheptanedioate <=> UDP-N-acetylmuramoyl-L-alanyl-gamma-D-glutamyl-meso-2,6-diaminopimelate. ATP + UDP-N-acetylmuramoyl-L-alanyl-D-glutamate + meso-2,6-Diaminoheptanedioate <=> ADP + Orthophosphate + UDP-N-acetylmuramoyl-L-alanyl-gamma-D-glutamyl-meso-2,6-diaminopimelate (R02788, EC 6.3.2.13). Catalysed by UDP-N-acetylmuramoyl-L-alanyl-D-glutamate--2,6-diaminopimelate ligase: AM586_05750.
- UDP-N-acetylmuramoyl-L-alanyl-gamma-D-glutamyl-meso-2,6-diaminopimelate <=> UDP-N-acetylmuramoyl-L-alanyl-D-glutamyl-6-carboxy-L-lysyl-D-alanyl-D-alanine. ATP + UDP-N-acetylmuramoyl-L-alanyl-gamma-D-glutamyl-meso-2,6-diaminopimelate + D-Alanyl-D-alanine <=> ADP + Orthophosphate + UDP-N-acetylmuramoyl-L-alanyl-D-glutamyl-6-carboxy-L-lysyl-D-alanyl-D-alanine (R04617, EC 6.3.2.10). Catalysed by UDP-N-acetylmuramoyl-tripeptide--D-alanyl-D-alanine ligase: AM586_05755.
- UDP-N-acetylmuramoyl-L-alanyl-D-glutamyl-6-carboxy-L-lysyl-D-alanyl-D-alanine <=> Undecaprenyl-diphospho-N-acetylmuramoyl-L-alanyl-D-glutamyl-meso-2,6-diaminopimeloyl-D-alanyl-D-alanine. UDP-N-acetylmuramoyl-L-alanyl-D-glutamyl-6-carboxy-L-lysyl-D-alanyl-D-alanine + di-trans,poly-cis-Undecaprenyl phosphate <=> UMP + Undecaprenyl-diphospho-N-acetylmuramoyl-L-alanyl-D-glutamyl-meso-2,6-diaminopimeloyl-D-alanyl-D-alanine (R05630, EC 2.7.8.13). Catalysed by phospho-N-acetylmuramoyl-pentapeptide-transferase: AM586_05760.
- Undecaprenyl-diphospho-N-acetylmuramoyl-L-alanyl-D-glutamyl-meso-2,6-diaminopimeloyl-D-alanyl-D-alanine <=> Undecaprenyl-diphospho-N-acetylmuramoyl-(N-acetylglucosamine)-L-alanyl-D-glutamyl-meso-2,6-diaminopimeloyl-D-alanyl-D-alanine. Undecaprenyl-diphospho-N-acetylmuramoyl-L-alanyl-D-glutamyl-meso-2,6-diaminopimeloyl-D-alanyl-D-alanine + UDP-N-acetyl-alpha-D-glucosamine <=> Undecaprenyl-diphospho-N-acetylmuramoyl-(N-acetylglucosamine)-L-alanyl-D-glutamyl-meso-2,6-diaminopimeloyl-D-alanyl-D-alanine + UDP (R05032, EC 2.4.1.227). Catalysed by UDP-N-acetylglucosamine--N-acetylmuramyl-(pentapeptide) pyrophosphoryl-undecaprenol N-acetylglucosamine transferase: AM586_05775.
- Sucrose <=> D-Glucose + D-Fructose. Sucrose + H2O <=> D-Fructose + D-Glucose (R00801, EC 3.2.1.20). Catalysed by alpha-glucosidase: AM586_04200, AM586_05355, AM586_23260.
- alpha,alpha-Trehalose <=> D-Glucose. alpha,alpha-Trehalose + Orthophosphate <=> D-Glucose + beta-D-Glucose 1-phosphate (R02727, EC 2.4.1.64). Catalysed by alpha,alpha-trehalose phosphorylase: AM586_07250.
- Cellobiose <=> D-Glucose. Cellobiose + H2O <=> 2 D-Glucose (R00306, EC 3.2.1.21). Catalysed by beta-glucosidase: AM586_03215, AM586_03315, AM586_15730; beta-glucosidase: AM586_03140, AM586_03265, AM586_15735.
- Cellodextrin <=> Cellobiose. Cellodextrin + (n-2) H2O <=> (n-2) D-Glucose + Cellobiose (R02887, EC 3.2.1.21). Catalysed by beta-glucosidase: AM586_03215, AM586_03315, AM586_15730; beta-glucosidase: AM586_03140, AM586_03265, AM586_15735.
- beta-D-Glucoside <=> D-Glucose. beta-D-Glucoside + H2O <=> D-Glucose + ROH (R03527, EC 3.2.1.21). Catalysed by beta-glucosidase: AM586_03215, AM586_03315, AM586_15730; beta-glucosidase: AM586_03140, AM586_03265, AM586_15735.
